One subsystem of AGORA2 Enterococcus faecium 9730219 1, a genome-scale metabolic model of Enterococcus faecium 9730219 1, version 2.01: 18 reactions and 3 genes.

- L-alanyl-L-aspartate + H2O <=> L-alanine + L-aspartate in the cytosol. Hydrolysis of L-alanyl-L-aspartate (EC 3.4.11.23), encoded by SG7_RS12180 or SG7_RS12415 or SG7_RS14180. MetaNetX MNXR63966.
- L-alanyl-L-glutamine + H2O <=> L-alanine + L-glutamine in the cytosol. Hydrolysis of L-alanyl-L-glutamine (EC 3.4.11.23), encoded by SG7_RS12180 or SG7_RS12415 or SG7_RS14180. MetaNetX MNXR63967.
- L-alanyl-L-glutamate + H2O <=> L-alanine + L-glutamate in the cytosol. Hydrolysis of L-alanyl-L-glutamate (EC 3.4.11.23), encoded by SG7_RS12180 or SG7_RS12415 or SG7_RS14180. MetaNetX MNXR46338.
- L-alanylglycine + H2O <=> L-alanine + Glycine in the cytosol. Hydrolysis of L-alanylglycine (EC 3.4.11.23), encoded by SG7_RS12180 or SG7_RS12415 or SG7_RS14180. MetaNetX MNXR63968.
- L-alanyl-L-histidine + H2O <=> L-alanine + L-histidine in the cytosol. Hydrolysis of L-alanyl-L-histidine (EC 3.4.11.23), encoded by SG7_RS12180 or SG7_RS12415 or SG7_RS14180. MetaNetX MNXR63969.
- L-alanyl-L-leucine + H2O <=> L-alanine + L-leucine in the cytosol. Hydrolysis of L-alanyl-L-leucine (EC 3.4.11.23), encoded by SG7_RS12180 or SG7_RS12415 or SG7_RS14180. MetaNetX MNXR14387.
- L-alanyl-L-threonine + H2O <=> L-alanine + L-threonine in the cytosol. Hydrolysis of L-alanyl-L-threonine (EC 3.4.11.23), encoded by SG7_RS12180 or SG7_RS12415 or SG7_RS14180. MetaNetX MNXR80879.
- H2O + L-methionyl-L-alanine <=> L-alanine + L-methionine in the cytosol. Hydrolysis of L-methionyl-L-alanine (EC 3.4.11.23), encoded by SG7_RS12180 or SG7_RS12415 or SG7_RS14180. MetaNetX MNXR80876.
- Glycyl-L-methionine + H2O <=> Glycine + L-methionine in the cytosol. Hydrolysis of Glycyl-L-methionine (EC 3.4.11.23), encoded by SG7_RS12180 or SG7_RS12415 or SG7_RS14180. MetaNetX MNXR63965.
- Glycyl-L-asparagine + H2O <=> L-asparagine + Glycine in the cytosol. Hydrolysis of Glycyl-L-asparagine (EC 3.4.11.23), encoded by SG7_RS12180 or SG7_RS12415 or SG7_RS14180. MetaNetX MNXR63971.
- Glycyl-L-aspartate + H2O <=> L-aspartate + Glycine in the cytosol. Hydrolysis of Glycyl-L-aspartate (EC 3.4.11.23), encoded by SG7_RS12180 or SG7_RS12415 or SG7_RS14180. MetaNetX MNXR63975.
- Glycyl-L-glutamine + H2O <=> L-glutamine + Glycine in the cytosol. Hydrolysis of Glycyl-L-glutamine (EC 3.4.11.23), encoded by SG7_RS12180 or SG7_RS12415 or SG7_RS14180. MetaNetX MNXR63972.
- Glycyl-L-glutamate + H2O <=> L-glutamate + Glycine in the cytosol. Hydrolysis of Glycyl-L-glutamate (EC 3.4.11.23), encoded by SG7_RS12180 or SG7_RS12415 or SG7_RS14180. MetaNetX MNXR63973.
- Glycylleucine + H2O <=> Glycine + L-leucine in the cytosol. Hydrolysis of Glycylleucine (EC 3.4.11.2), encoded by SG7_RS12180 or SG7_RS12415 or SG7_RS14180. MetaNetX MNXR100349.
- Glycylphenylalanine + H2O <=> Glycine + L-phenylalanine in the cytosol. Hydrolysis of Glycylphenylalanine (EC 3.4.11.2), encoded by SG7_RS12180 or SG7_RS12415 or SG7_RS14180. MetaNetX MNXR100357.
- Glycylproline + H2O <=> Glycine + L-proline in the cytosol. Hydrolysis of Prolylglycine (EC 3.4.13.18), encoded by SG7_RS12180 or SG7_RS12415 or SG7_RS14180. MetaNetX MNXR100360.
- Glycyl-L-tyrosine + H2O <=> Glycine + L-tyrosine in the cytosol. Hydrolysis of Glycyl-L-tyrosine (EC 3.4.11.23), encoded by SG7_RS12180 or SG7_RS12415 or SG7_RS14180. MetaNetX MNXR29607.
- Gly-Cys + H2O => L-cysteine + Glycine in the cytosol. Gly-Cys aminopeptidase, encoded by SG7_RS12180 or SG7_RS12415 or SG7_RS14180. MetaNetX MNXR29604.

Subsystem: Peptide metabolism